SRR9274652.asm1 (Gibbons-Lab/2021_microbiome_course_data): Aromatic Compounds Degradation, B Ketoadipate pathway
Organism: an organism or community that the file does not name
4 reactions and 1 gene.
The model file names no subsystems; reactions are grouped by the subsystem or pathway that their identifiers have in BiGG, VMH, KEGG or MetaCyc, so a group may be only a fragment of its pathway.

1. 3-oxoadipate enol-lactone hydrolase, EC 3.1.1.24
   5-Oxo-4,5-dihydrofuran-2-acetate + H2O -> 3-Oxoadipate + H+  (cytosol)

2. 3-oxoadipate CoA-transferase, EC 2.8.3.6
   3-Oxoadipate + Succinyl-CoA -> 3-Oxoadipyl-CoA + Succinate  (cytosol)

3. Protocatechuate 3 4 dioxygenase, EC 1.13.11.3
   3,4-Dihydroxybenzoate + O2 -> Cis,cis-Butadiene-1,2,4-tricarboxylate + 2 H+  (cytosol)

4. 3 carboxy cis cis muconate cycloisomerase, EC 5.5.1.2
   Cis,cis-Butadiene-1,2,4-tricarboxylate + H+ -> 4-Carboxymuconolactone  (cytosol)
   Genes: k141_32_120